lane122s000599_bin.1.p (franciscozorrilla/soil_auxo): Nitrogen metabolism
Organism: an organism or community that the file does not name
6 reactions and 3 genes.
The model file names no subsystems; reactions are grouped by the subsystem or pathway that their identifiers have in BiGG, VMH, KEGG or MetaCyc, so a group may be only a fragment of its pathway.

1. Agmatine deaminase, EC 3.5.3.12
   Agmatine + H2O => N-Carbamoylputrescine + Ammonium  (cytosol)

2. N-carbamoylputrescine amidohydrolase
   N-Carbamoylputrescine + 2 H2O + H+ => Bicarbonate + Ammonium + Putrescine  (cytosol)
   Genes: NODE_56_length_7772_cov_2_668096_8

3. Allantoinase, EC 3.5.2.5
   Allantoin + H2O => Allantoate + H+  (cytosol)
   Genes: NODE_63_length_7093_cov_2_325827_1

4. Glycine cleavage system, cytosol, EC 1.4.4.2, 1.8.1.4, 2.1.2.10
   CO2 + 5,10-Methylenetetrahydrofolate + NADH + Ammonium => Glycine + NAD+ + 5,6,7,8-Tetrahydrofolate  (cytosol)
   Genes: NODE_193_length_2062_cov_0_762217_1

5. Nitrite Reductase (Ubiquinole-8, periplasm)
   2 H+ [periplasm] + Nitrite [periplasm] + 3 Ubiquinol-8 [cytosol] => 2 H2O [periplasm] + Ammonium [periplasm] + 3 Ubiquinone-8 [cytosol]

6. Ureidoglycolate hydrolase, EC 3.5.1.116, 3.5.3.19
   H2O + 2 H+ + (-)-Ureidoglycolate => CO2 + Glyoxylate + 2 Ammonium  (cytosol)